Nicotinate and nicotinamide metabolism in an organism or community that the file does not name
Subsystem of Klebsiella_SEED_model (itsamit/GCM), a genome-scale metabolic model of an organism or community that the file does not name. It holds 16 reactions and 18 genes.
The model file names no subsystems; reactions are grouped by the subsystem or pathway that their identifiers have in BiGG, VMH, KEGG or MetaCyc, so a group may be only a fragment of its pathway.

reaction | equation | compartment | EC | gene rule | PMID
NADPH:NAD+ oxidoreductase (B-specific) | NAD + NADPH <-> NADH + NADP | cytosol_0 | 1.6.1.1, 1.6.1.2, 1.6.1.3 | fig|6666666.1000593.peg.839 or fig|6666666.1000593.peg.3363 | -
ATP:NAD+ 2'-phosphotransferase | ATP + NAD <-> NADP + ADP + H+ | cytosol_0 | 2.7.1.23 | fig|6666666.1000593.peg.4791 | -
2,6-dihydroxypseudooxynicotinehydrolase | H2O + 2,6-Dihydroxypseudooxynicotine <-> H+ + 2,6-Dihydroxypyridine + 4-Methylaminobutyrate | cytosol_0 | 3.7.1.-, 3.7.1.19 | fig|6666666.1000593.peg.1933 | -
L aspartate oxygen oxidoreductase | O2 + L-Aspartate -> H2O2 + H+ + Iminoaspartate | cytosol_0 | 1.4.3.16 | fig|6666666.1000593.peg.4712 | -
glycerone phosphate iminosuccinate alkyltransferase cyclizing | Glycerone-phosphate + Iminoaspartate -> 2 H2O + Phosphate + Quinolinate | cytosol_0 | 2.5.1.72 | fig|6666666.1000593.peg.2482 | -
Nicotinate nucleotide pyrophosphate phosphoribosyltransferase carboxylating | H+ + PRPP + Quinolinate -> CO2 + PPi + Nicotinate | cytosol_0 | 2.4.2.19 | fig|6666666.1000593.peg.171 | -
Nicotinate D-ribonucleotide phosphohydrolase | H2O + Nicotinate -> Phosphate + Nicotinate D-ribonucleoside | cytosol_0 | 3.1.3.5 | fig|6666666.1000593.peg.2296 or fig|6666666.1000593.peg.1330 or fig|6666666.1000593.peg.857 | -
Nicotinate D-ribonucleoside:orthophosphate ribosyltransferase | Phosphate + Nicotinate D-ribonucleoside <-> H+ + Niacin + Ribose | cytosol_0 | 2.4.2.1 | fig|6666666.1000593.peg.327 | -
Nicotinate D ribonucleotide diphosphate phosphoribosyltransferase | PPi + Nicotinate <-> PRPP + Niacin | cytosol_0 | 2.4.2.11 | fig|6666666.1000593.peg.2697 | -
N-Ribosylnicotinamide:orthophosphate ribosyltransferase | Phosphate + N-Ribosylnicotinamide <-> H+ + Nicotinamide + Ribose | cytosol_0 | 2.4.2.1 | fig|6666666.1000593.peg.327 | -
Nicotinamide amidohydrolase | H2O + Nicotinamide -> NH3 + Niacin | cytosol_0 | 3.5.1.19, 3.5.1.4 | fig|6666666.1000593.peg.3076 | -
ATP:nicotinamide-nucleotide adenylyltransferase | ATP + Nicotinate <-> PPi + Deamido-NAD | cytosol_0 | 2.7.7.1, 2.7.7.18 | fig|6666666.1000593.peg.2406 or fig|6666666.1000593.peg.2406 | -
deamido NAD plus ammonia ligase AMP forming | ATP + NH3 + Deamido-NAD -> NAD + PPi + AMP + 2 H+ | cytosol_0 | 6.3.1.5, 6.3.5.1 | fig|6666666.1000593.peg.3102 | -
Nicotinamide ribonucleotide phosphohydrolase | H2O + Nicotinamide -> Phosphate + N-Ribosylnicotinamide | cytosol_0 | 3.1.3.5 | fig|6666666.1000593.peg.2296 or fig|6666666.1000593.peg.857 or fig|6666666.1000593.peg.1330 or fig|6666666.1000593.peg.645 | -
ATP:N-ribosylnicotinamide 5'-phosphotransferase | ATP + N-Ribosylnicotinamide <-> ADP + H+ + Nicotinamide | cytosol_0 | 2.7.1.22 | fig|6666666.1000593.peg.321 or fig|6666666.1000593.peg.263 | -
ATP:nicotinamide-nucleotide adenylyltransferase | ATP + Nicotinamide <-> NAD + PPi | cytosol_0 | 2.7.7.1, 2.7.7.18 | fig|6666666.1000593.peg.321 or fig|6666666.1000593.peg.2406 | -

Genes: fig|6666666.1000593.peg.2482, fig|6666666.1000593.peg.2296, fig|6666666.1000593.peg.1330, fig|6666666.1000593.peg.857, fig|6666666.1000593.peg.645, fig|6666666.1000593.peg.171, fig|6666666.1000593.peg.3076, fig|6666666.1000593.peg.2406, fig|6666666.1000593.peg.327, fig|6666666.1000593.peg.321, fig|6666666.1000593.peg.839, fig|6666666.1000593.peg.3363, fig|6666666.1000593.peg.2697, fig|6666666.1000593.peg.263, fig|6666666.1000593.peg.4791, fig|6666666.1000593.peg.1933, fig|6666666.1000593.peg.4712, fig|6666666.1000593.peg.3102